Steroid hormone biosynthesis in Listeria monocytogenes serotype 1/2a str. 95-0093
Subsystem of 1196177.3 (emmamglass/PATHGENN), a genome-scale metabolic model of Listeria monocytogenes serotype 1/2a str. 95-0093. It holds 3 reactions and 2 genes.
The model file names no subsystems; reactions are grouped by the subsystem or pathway that their identifiers have in BiGG, VMH, KEGG or MetaCyc, so a group may be only a fragment of its pathway.
The model names genes by KEGG entries, such as vir:X953_15095. These are probably homologs, not this organism's own genes.

reaction | equation | compartment | EC | gene rule | PMID
rxn02798_c: Estrone 3-sulfate sulfohydrolase | Estrone 3-sulfate + H2O → Estrone + Sulfate + H+ | cytosol | 3.1.6.1, 3.1.6.2 | vir:X953_15095 | -
rxn01583_c: 5alpha-pregnane-3,20-dione:NADP+ 5-oxidoreductase | 5alpha-Pregnane-3,20-dione + NADP ⇌ Progesterone + NADPH + H+ | cytosol | 1.3.1.22, 1.3.1.30 | lla:L176238 | -
rxn14322_c: 5alpha-Dihydrodeoxycorticosterone:NADP+ 5-oxidoreductase | DOC + NADPH + H+ ⇌ Allopregnane-21-ol-3,20-dione + NADP | cytosol | 1.3.1.30 | lla:L176238 | -